One subsystem of bin_29_2_acIII (celawson87/reverseEcology), a genome-scale metabolic model of an organism or community that the file does not name: 11 reactions and 17 genes.
The model file names no subsystems; reactions are grouped by the subsystem or pathway that their identifiers have in BiGG, VMH, KEGG or MetaCyc, so a group may be only a fragment of its pathway.

- ATP + D-Ribose <=> ADP + ribose-5-phosphate in the cytosol. ATP:D-ribose 5-phosphotransferase (EC 2.7.1.15), encoded by bin_29_2_acIII_CDS_3224.
- Glyceraldehyde3-phosphate + Sedoheptulose7-phosphate <=> D-Xylulose5-phosphate + ribose-5-phosphate in the cytosol. Sedoheptulose-7-phosphate:D-glyceraldehyde-3-phosphate (EC 2.2.1.1), encoded by bin_29_2_acIII_CDS_3836 or bin_29_2_acIII_CDS_4739 or bin_29_2_acIII_CDS_4738.
- ATP + ribose-5-phosphate <=> PRPP + AMP in the cytosol. ATP:D-ribose-5-phosphate pyrophosphotransferase (EC 2.7.6.1), encoded by bin_29_2_acIII_CDS_4654.
- ribose-5-phosphate <=> D-Ribulose5-phosphate in the cytosol. D-Ribose-5-phosphate ketol-isomerase (EC 5.3.1.6), encoded by bin_29_2_acIII_CDS_4122 or bin_29_2_acIII_CDS_2631 or bin_29_2_acIII_CDS_3862 or bin_29_2_acIII_CDS_3256.
- D-Ribulose5-phosphate <=> D-Xylulose5-phosphate in the cytosol. D-Ribulose-5-phosphate 3-epimerase (EC 5.1.3.1), encoded by bin_29_2_acIII_CDS_3718.
- ADP + deoxyribose-5-phosphate <=> ATP + Thyminose in the cytosol. Deoxyribokinase (EC 2.7.1.15), encoded by bin_29_2_acIII_CDS_3224.
- FAD + GLCN <=> 2-Dehydro-D-gluconate + FADH2 in the cytosol. D-Gluconate:(acceptor) 2-oxidoreductase (EC 1.1.99.3), encoded by bin_29_2_acIII_CDS_4682 or bin_29_2_acIII_CDS_4661.
- deoxyribose-5-phosphate <=> Glyceraldehyde3-phosphate + Acetaldehyde in the cytosol. 2-Deoxy-D-ribose-5-phosphate acetaldehyde-lyase (EC 4.1.2.4), encoded by bin_29_2_acIII_CDS_3946.
- Sedoheptulose7-phosphate + Glyceraldehyde3-phosphate <=> D-fructose-6-phosphate + D-Erythrose4-phosphate in the cytosol. Sedoheptulose-7-phosphate:D-glyceraldehyde-3-phosphate (EC 2.2.1.2), encoded by bin_29_2_acIII_CDS_3529.
- ATP + GLCN <=> ADP + 6-Phospho-D-gluconate in the cytosol. ATP:D-Gluconate 6-phosphotransferase (EC 2.7.1.12), encoded by bin_29_2_acIII_CDS_4696 or bin_29_2_acIII_CDS_4389.
- 6-Phospho-D-gluconate + NADP => NADPH + D-Ribulose5-phosphate + CO2 in the cytosol. 6-Phospho-D-gluconate:NADP+ 2-oxidoreductase (decarboxylating) (EC 1.1.1.351, 1.1.1.44), encoded by bin_29_2_acIII_CDS_4695.

Subsystem: Pentose phosphate pathway